Pathway: Metabolic pathways - Escherichia coli O8 IAI1 (commensal) (part 8 of 10)
KEGG pathway ecr01100
Organism: Escherichia coli O8 IAI1 (commensal) (Prokaryotes > Bacteria > Enterobacteria > Escherichia)
Derived from the reference map by orthology, which does not show that the pathway is active here.

Further reactions:
  D-Fructose <=> D-Fructose 6-phosphate. ATP + D-Fructose <=> ADP + D-Fructose 6-phosphate (R00760, EC 2.7.1.4). Catalysed by fructokinase: mak (ECIAI1_0394), cscK (ECIAI1_2427).
  D-Fructose 1-phosphate <=> Glycerone phosphate. D-Fructose 1-phosphate <=> Glycerone phosphate + D-Glyceraldehyde (R02568, EC 4.1.2.13). Catalysed by fructose-bisphosphate aldolase, class II: fbaA; fructose-bisphosphate aldolase, class I: fbaB.
  D-Fructose 1-phosphate <=> D-Fructose 1,6-bisphosphate. ATP + D-Fructose 1-phosphate <=> ADP + D-Fructose 1,6-bisphosphate (R13203, EC 2.7.1.56). Catalysed by 1-phosphofructokinase: fruK (ECIAI1_2248).
  D-Mannose <=> D-Mannose 6-phosphate. Protein N(pi)-phospho-L-histidine + D-Mannose <=> Protein histidine + D-Mannose 6-phosphate (R02630, EC 2.7.1.191). Catalysed by mannose PTS system EIIAB component: manX (ECIAI1_1886); mannose PTS system EIIC component: manY (ECIAI1_1887); mannose PTS system EIID component: manZ (ECIAI1_1888).
  D-Fructose <=> D-Fructose 1-phosphate. Protein N(pi)-phospho-L-histidine + D-Fructose <=> Protein histidine + D-Fructose 1-phosphate (R03232, EC 2.7.1.202). Catalysed by fructose PTS system EIIBC or EIIC component: fruA (ECIAI1_2247).
  alpha-D-Glucose <=> beta-D-Glucose (R01602, EC 5.1.3.3). Catalysed by aldose 1-epimerase: galM, yihR.
  beta-D-Glucose <=> beta-D-Glucose 6-phosphate. ATP + beta-D-Glucose <=> ADP + beta-D-Glucose 6-phosphate (R01600, EC 2.7.1.2). Catalysed by glucokinase: glk.
  alpha-D-Glucose 6-phosphate <=> alpha-D-Glucose. Protein N(pi)-phospho-L-histidine + D-Glucose <=> Protein histidine + alpha-D-Glucose 6-phosphate (R02738, EC 2.7.1.199). Catalysed by sugar PTS system EIIA component: crr (ECIAI1_2475); glucose PTS system EIICB or EIICBA component: ptsG (ECIAI1_1137); maltose/glucose PTS system EIICB component: malX (ECIAI1_1672).
  CTP <=> CMP. CTP + H2O <=> CMP + Diphosphate (R00515, EC 3.6.1.65, 3.6.1.9, 3.6.1.-). Catalysed by nucleoside triphosphate diphosphatase: mazG; nucleoside triphosphate pyrophosphatase: yhdE (ECIAI1_3389); (d)CTP diphosphatase: nudG (ECIAI1_1820).
  CMP <=> Cytosine. CMP + H2O <=> Cytosine + D-Ribose 5-phosphate (R00510, EC 3.2.2.10). Catalysed by pyrimidine/purine-5'-nucleotide nucleosidase: ygdH.
  CMP <=> Cytidine. CMP + H2O <=> Cytidine + Orthophosphate (R00511, EC 3.1.3.5, 3.1.3.-). Catalysed by 5'-nucleotidase: nagD; 5'/3'-nucleotidase: surE; pyrimidine 5'-nucleotidase: yjjG (ECIAI1_4596); 5'-nucleotidase / UDP-sugar diphosphatase: ushA.
  Cytidine <=> Uridine. Cytidine + H2O <=> Uridine + Ammonia (R01878, EC 3.5.4.5). Catalysed by cytidine deaminase: cdd (ECIAI1_2220).
  Uridine <=> Uracil. Uridine + H2O <=> Uracil + D-Ribose (R01080, EC 3.2.2.8). Catalysed by pyrimidine-specific ribonucleoside hydrolase: rihA (ECIAI1_0635); ribosylpyrimidine nucleosidase: rihB (ECIAI1_2242); non-specific riboncleoside hydrolase: rihC (ECIAI1_0031).
  Uracil <=> Cytosine. Cytosine + H2O <=> Uracil + Ammonia (R00974, EC 3.5.4.1). Catalysed by cytosine/creatinine deaminase: codA (ECIAI1_0339).
  Uracil <=> Pseudouridine 5'-phosphate. Uracil + D-Ribose 5-phosphate <=> Pseudouridine 5'-phosphate + H2O (R01055, EC 4.2.1.70). Catalysed by pseudouridylate synthase: yeiN (ECIAI1_2245).
  Cytidine <=> Cytosine. Cytidine + H2O <=> Cytosine + D-Ribose (R02137, EC 3.2.2.8). Catalysed by pyrimidine-specific ribonucleoside hydrolase: rihA; ribosylpyrimidine nucleosidase: rihB; non-specific riboncleoside hydrolase: rihC.
  Cytidine <=> Cytosine. Cytidine + Orthophosphate <=> Cytosine + alpha-D-Ribose 1-phosphate (R02296, EC 2.4.2.2). Catalysed by purine/pyrimidine-nucleoside phosphorylase: yaiE.
  CMP <=> Cytidine. ATP + Cytidine <=> ADP + CMP (R00513, EC 2.7.1.48). Catalysed by uridine kinase: udk (ECIAI1_2142).
  CMP <=> Cytidine. UTP + Cytidine <=> UDP + CMP (R00516). Catalysed by uridine kinase: udk.
  CMP <=> Cytidine. GTP + Cytidine <=> GDP + CMP (R00517, EC 2.7.1.48). Catalysed by uridine kinase: udk.
  CMP <=> Cytidine. dATP + Cytidine <=> dADP + CMP (R01548). Catalysed by uridine kinase: udk.
  CMP <=> Cytidine. dGTP + Cytidine <=> dGDP + CMP (R02091). Catalysed by uridine kinase: udk.
  CMP <=> Cytidine. dCTP + Cytidine <=> dCDP + CMP (R02371). Catalysed by uridine kinase: udk.
  CMP <=> Cytidine. dUTP + Cytidine <=> dUDP + CMP (R02372). Catalysed by uridine kinase: udk.
  CDP <=> CMP. ATP + CMP <=> ADP + CDP (R00512, EC 2.7.4.25). Catalysed by CMP/dCMP kinase: cmk (ECIAI1_0951).
  dCTP <=> dCMP. dCTP + H2O <=> dCMP + Diphosphate (R01668, EC 3.6.1.65). Catalysed by (d)CTP diphosphatase: nudG.
  dCTP <=> dUTP. dCTP + H2O <=> dUTP + Ammonia (R02325, EC 3.5.4.13). Catalysed by dCTP deaminase: dcd (ECIAI1_2141).
  dUDP <=> dUMP. ATP + dUMP <=> ADP + dUDP (R02098, EC 2.7.4.9). Catalysed by dTMP kinase: tmk.
  dUTP <=> UTP. UTP + Formate <=> dUTP + CO2 + H2O (R11635, EC 1.1.98.6). Catalysed by ribonucleoside-triphosphate reductase (formate): nrdD.
  CTP <=> dCTP. CTP + Formate <=> dCTP + CO2 + H2O (R11636, EC 1.1.98.6). Catalysed by ribonucleoside-triphosphate reductase (formate): nrdD.
  Cadaverine <=> 5-Aminopentanal. Cadaverine + H2O + Oxygen <=> 5-Aminopentanal + Ammonia + Hydrogen peroxide (R06740, EC 1.4.3.21). Catalysed by primary-amine oxidase: tynA (ECIAI1_1386).
  L-Serine <=> D-Serine (R00589, EC 5.1.1.10). Catalysed by amino-acid racemase: ygeA.
  D-Serine <=> Pyruvate. D-Serine <=> Pyruvate + Ammonia (R00221, EC 4.3.1.18). Catalysed by D-serine dehydratase: dsdA (ECIAI1_2431).
  L-Serine <=> Dehydroalanine. L-Serine <=> Dehydroalanine + H2O (R00590, EC 4.3.1.17). Catalysed by L-serine dehydratase: sdaA, sdaB, tdcG.
  L-Serine <=> 5,10-Methylenetetrahydromethanopterin. L-Serine + 5,6,7,8-Tetrahydromethanopterin <=> 5,10-Methylenetetrahydromethanopterin + Glycine + H2O (R09099, EC 2.1.2.1). Catalysed by glycine hydroxymethyltransferase: glyA.
  D-Glycerate <=> 2-Hydroxy-3-oxopropanoate. D-Glycerate + NAD+ <=> 2-Hydroxy-3-oxopropanoate + NADH + H+ (R01745, EC 1.1.1.60). Catalysed by 2-hydroxy-3-oxopropionate reductase: glxR (ECIAI1_0512), garR (ECIAI1_3273).
  D-Glycerate <=> 2-Hydroxy-3-oxopropanoate. D-Glycerate + NADP+ <=> 2-Hydroxy-3-oxopropanoate + NADPH + H+ (R01747, EC 1.1.1.60). Catalysed by 2-hydroxy-3-oxopropionate reductase: glxR, garR.
  Chitobiose <=> N-Acetyl-D-glucosamine. Chitobiose + H2O <=> 2 N-Acetyl-D-glucosamine (R00022, EC 3.2.1.52). Catalysed by beta-N-acetylhexosaminidase: nagZ (ECIAI1_1144).
  Uroporphyrinogen I <=> Coproporphyrinogen I. Uroporphyrinogen I <=> Coproporphyrinogen I + 4 CO2 (R04972, EC 4.1.1.37). Catalysed by uroporphyrinogen decarboxylase: hemE.
  Heme <=> Heme O. Heme + H2O + trans,trans-Farnesyl diphosphate <=> Heme O + Diphosphate (R07411, EC 2.5.1.141). Catalysed by heme o synthase: cyoE (ECIAI1_0431).
  Hydroxyproline <=> L-1-Pyrroline-3-hydroxy-5-carboxylate. Hydroxyproline + NAD+ <=> L-1-Pyrroline-3-hydroxy-5-carboxylate + NADH + H+ (R03291, EC 1.5.1.2). Catalysed by pyrroline-5-carboxylate reductase: proC.
  Hydroxyproline <=> L-1-Pyrroline-3-hydroxy-5-carboxylate. Hydroxyproline + NADP+ <=> L-1-Pyrroline-3-hydroxy-5-carboxylate + NADPH + H+ (R03293, EC 1.5.1.2). Catalysed by pyrroline-5-carboxylate reductase: proC.
  alpha-D-Ribose 1-phosphate <=> D-Ribose 5-phosphate (R01057, EC 5.4.2.2, 5.4.2.7). Catalysed by phosphoglucomutase: pgm; phosphopentomutase: yhfW (ECIAI1_3518), deoB (ECIAI1_4606).
  UMP <=> UTP. UTP + H2O <=> UMP + Diphosphate (R00662, EC 3.6.1.9, 3.6.1.-). Catalysed by nucleoside triphosphate diphosphatase: mazG; nucleoside triphosphate pyrophosphatase: yhdE; UTP pyrophosphatase: ygjP (ECIAI1_3231).
  UMP <=> Uridine. UMP + H2O <=> Uridine + Orthophosphate (R00963, EC 3.1.3.5, 3.1.3.-). Catalysed by 5'-nucleotidase: nagD; 5'/3'-nucleotidase: surE; pyrimidine 5'-nucleotidase: yjjG; 5'-nucleotidase / UDP-sugar diphosphatase: ushA.
  UMP <=> Uracil. UMP + Diphosphate <=> Uracil + 5-Phospho-alpha-D-ribose 1-diphosphate (R00966, EC 2.4.2.9). Catalysed by uracil phosphoribosyltransferase: upp (ECIAI1_2550).
  UMP <=> Uridine. UTP + Uridine <=> UDP + UMP (R00967). Catalysed by uridine kinase: udk.
  UMP <=> Uridine. GTP + Uridine <=> GDP + UMP (R00968, EC 2.7.1.48). Catalysed by uridine kinase: udk.
  UMP <=> Uridine. ITP + Uridine <=> IDP + UMP (R00970). Catalysed by uridine kinase: udk.
  UMP <=> Uridine. dGTP + Uridine <=> dGDP + UMP (R01880). Catalysed by uridine kinase: udk.
  UMP <=> Uridine. dTTP + Uridine <=> dTDP + UMP (R02097). Catalysed by uridine kinase: udk.
  UMP <=> Uridine. dCTP + Uridine <=> dCDP + UMP (R02327). Catalysed by uridine kinase: udk.
  UMP <=> Uridine. dUTP + Uridine <=> dUDP + UMP (R02332). Catalysed by uridine kinase: udk.
  UMP <=> Uracil. UMP + H2O <=> Uracil + D-Ribose 5-phosphate (R12955, EC 3.2.2.10). Catalysed by pyrimidine/purine-5'-nucleotide nucleosidase: ygdH.
  Riboflavin <=> FMN. FMN + H2O <=> Riboflavin + Orthophosphate (R00548, EC 3.1.3.102, 3.1.3.2). Catalysed by 4-phytase / acid phosphatase: appA (ECIAI1_1021); acid phosphatase (class B): aphA (ECIAI1_4287); FMN hydrolase / 5-amino-6-(5-phospho-D-ribitylamino)uracil phosphatase: ybjI; FMN hydrolase / 5-amino-6-(5-phospho-D-ribitylamino)uracil phosphatase: yigB.
  Thiamin diphosphate <=> Thiamin monophosphate. Thiamin diphosphate + H2O <=> Thiamin monophosphate + Orthophosphate (R00615, EC 3.6.1.-). Catalysed by ribosome biogenesis GTPase / thiamine phosphate phosphatase: rsgA.
  Thiamin diphosphate <=> Thiamin triphosphate. Thiamin diphosphate + ADP <=> Thiamin triphosphate + AMP (R11319, EC 2.7.4.3). Catalysed by adenylate kinase: adk.
  Inositol 1-phosphate <=> myo-Inositol. Inositol 1-phosphate + H2O <=> myo-Inositol + Orthophosphate (R01185, EC 3.1.3.25). Catalysed by myo-inositol-1(or 4)-monophosphatase: suhB.
  Menaquinone <=> Menaquinol. Menaquinone + H+ + NADH <=> Menaquinol + NAD+ (R02964, EC 1.6.5.2). Catalysed by NAD(P)H dehydrogenase (quinone): wrbA (ECIAI1_1048); NAD(P)H dehydrogenase (quinone): ytfG (ECIAI1_4445).
  2-Polyprenyl-6-methoxyphenol <=> 2-Polyprenyl-6-methoxy-1,4-benzoquinone. 2-Polyprenyl-6-methoxyphenol + Oxygen <=> 2-Polyprenyl-6-methoxy-1,4-benzoquinone + H2O (R08773, EC 1.14.13.-). Catalysed by 2-octaprenyl-6-methoxyphenol hydroxylase: ubiH.
  2-Polyprenyl-6-methoxy-1,4-benzoquinone <=> 2-Polyprenyl-3-methyl-6-methoxy-1,4-benzoquinone. 2-Polyprenyl-6-methoxy-1,4-benzoquinone + S-Adenosyl-L-methionine <=> 2-Polyprenyl-3-methyl-6-methoxy-1,4-benzoquinone + S-Adenosyl-L-homocysteine (R08774). Catalysed by demethylmenaquinone methyltransferase / 2-methoxy-6-polyprenyl-1,4-benzoquinol methylase: ubiE.
  2-Polyprenyl-3-methyl-6-methoxy-1,4-benzoquinone <=> 2-Polyprenyl-3-methyl-5-hydroxy-6-methoxy-1,4-benzoquinone. 2-Polyprenyl-3-methyl-6-methoxy-1,4-benzoquinone + Reduced acceptor + Oxygen <=> 2-Polyprenyl-3-methyl-5-hydroxy-6-methoxy-1,4-benzoquinone + Acceptor + H2O (R08775, EC 1.14.13.-). Catalysed by 3-demethoxyubiquinol 3-hydroxylase: ubiF.
  Links Ubiquinol and Ubiquinone. 2 Ubiquinol + Oxygen + 4 H+ <=> 2 Ubiquinone + 2 H2O + 4 H+ (R11325, EC 7.1.1.7). Catalysed by cytochrome bd ubiquinol oxidase subunit I: cydA (ECIAI1_0708), appC (ECIAI1_1019); cytochrome bd ubiquinol oxidase subunit II: cydB (ECIAI1_0709), appB (ECIAI1_1020).
  Links Ubiquinol and Ubiquinone. 2 Ubiquinol + Oxygen + 8 H+ <=> 2 Ubiquinone + 2 H2O + 8 H+ (R11335, EC 7.1.1.3). Catalysed by cytochrome o ubiquinol oxidase subunit II: cyoA (ECIAI1_0435); cytochrome o ubiquinol oxidase subunit I: cyoB (ECIAI1_0434).
  meso-2,6-Diaminoheptanedioate <=> UDP-N-acetylmuramoyl-L-alanyl-gamma-D-glutamyl-meso-2,6-diaminopimelate. ATP + UDP-N-acetylmuramoyl-L-alanyl-D-glutamate + meso-2,6-Diaminoheptanedioate <=> ADP + Orthophosphate + UDP-N-acetylmuramoyl-L-alanyl-gamma-D-glutamyl-meso-2,6-diaminopimelate (R02788, EC 6.3.2.13). Catalysed by UDP-N-acetylmuramoyl-L-alanyl-D-glutamate--2,6-diaminopimelate ligase: murE (ECIAI1_0084).
  UDP-N-acetylmuramoyl-L-alanyl-gamma-D-glutamyl-meso-2,6-diaminopimelate <=> UDP-N-acetylmuramoyl-L-alanyl-D-glutamyl-6-carboxy-L-lysyl-D-alanyl-D-alanine. ATP + UDP-N-acetylmuramoyl-L-alanyl-gamma-D-glutamyl-meso-2,6-diaminopimelate + D-Alanyl-D-alanine <=> ADP + Orthophosphate + UDP-N-acetylmuramoyl-L-alanyl-D-glutamyl-6-carboxy-L-lysyl-D-alanyl-D-alanine (R04617, EC 6.3.2.10). Catalysed by UDP-N-acetylmuramoyl-tripeptide--D-alanyl-D-alanine ligase: murF (ECIAI1_0085).
  UDP-N-acetylmuramoyl-L-alanyl-D-glutamyl-6-carboxy-L-lysyl-D-alanyl-D-alanine <=> Undecaprenyl-diphospho-N-acetylmuramoyl-L-alanyl-D-glutamyl-meso-2,6-diaminopimeloyl-D-alanyl-D-alanine. UDP-N-acetylmuramoyl-L-alanyl-D-glutamyl-6-carboxy-L-lysyl-D-alanyl-D-alanine + di-trans,poly-cis-Undecaprenyl phosphate <=> UMP + Undecaprenyl-diphospho-N-acetylmuramoyl-L-alanyl-D-glutamyl-meso-2,6-diaminopimeloyl-D-alanyl-D-alanine (R05630, EC 2.7.8.13). Catalysed by phospho-N-acetylmuramoyl-pentapeptide-transferase: mraY (ECIAI1_0086).
  Undecaprenyl-diphospho-N-acetylmuramoyl-L-alanyl-D-glutamyl-meso-2,6-diaminopimeloyl-D-alanyl-D-alanine <=> Undecaprenyl-diphospho-N-acetylmuramoyl-(N-acetylglucosamine)-L-alanyl-D-glutamyl-meso-2,6-diaminopimeloyl-D-alanyl-D-alanine. Undecaprenyl-diphospho-N-acetylmuramoyl-L-alanyl-D-glutamyl-meso-2,6-diaminopimeloyl-D-alanyl-D-alanine + UDP-N-acetyl-alpha-D-glucosamine <=> Undecaprenyl-diphospho-N-acetylmuramoyl-(N-acetylglucosamine)-L-alanyl-D-glutamyl-meso-2,6-diaminopimeloyl-D-alanyl-D-alanine + UDP (R05032, EC 2.4.1.227). Catalysed by UDP-N-acetylglucosamine--N-acetylmuramyl-(pentapeptide) pyrophosphoryl-undecaprenol N-acetylglucosamine transferase: murG (ECIAI1_0089).
  UDP-glucose <=> D-Glucose 1-phosphate. UDP-glucose + H2O <=> UMP + D-Glucose 1-phosphate (R00287, EC 3.6.1.9). Catalysed by nucleoside triphosphate diphosphatase: mazG.
  Sucrose <=> D-Glucose + D-Fructose. Sucrose + H2O <=> D-Fructose + D-Glucose (R00801, EC 3.2.1.20, 3.2.1.26). Catalysed by alpha-glucosidase: malZ (ECIAI1_0403); beta-fructofuranosidase: cscA (ECIAI1_2428).
  alpha,alpha-Trehalose <=> D-Glucose. alpha,alpha-Trehalose + H2O <=> 2 D-Glucose (R00010, EC 3.2.1.28). Catalysed by alpha,alpha-trehalase: treA (ECIAI1_1216), treF (ECIAI1_3669).
  UDP-glucose <=> alpha,alpha'-Trehalose 6-phosphate. UDP-glucose + alpha-D-Glucose 6-phosphate <=> UDP + alpha,alpha'-Trehalose 6-phosphate (R02737, EC 2.4.1.15). Catalysed by trehalose 6-phosphate synthase: otsA (ECIAI1_1981).
  alpha,alpha'-Trehalose 6-phosphate <=> D-Glucose. H2O + alpha,alpha'-Trehalose 6-phosphate <=> D-Glucose + D-Glucose 6-phosphate (R00837, EC 3.2.1.93). Catalysed by trehalose-6-phosphate hydrolase: treC (ECIAI1_4471).
  alpha,alpha'-Trehalose 6-phosphate <=> alpha,alpha-Trehalose. alpha,alpha'-Trehalose 6-phosphate + H2O <=> alpha,alpha-Trehalose + Orthophosphate (R02778, EC 3.1.3.12). Catalysed by trehalose 6-phosphate phosphatase: otsB (ECIAI1_1982).
  UDP-glucose <=> Cellulose. UDP-glucose + Cellulose <=> UDP + Cellulose (R02889, EC 2.4.1.12). Catalysed by cellulose synthase (UDP-forming): bcsA (ECIAI1_3684).
  Cellobiose <=> D-Glucose. Cellobiose + H2O <=> 2 D-Glucose (R00306, EC 3.2.1.21). Catalysed by beta-glucosidase: bglX.
  Cellodextrin <=> Cellobiose. Cellodextrin + (n-2) H2O <=> (n-2) D-Glucose + Cellobiose (R02887, EC 3.2.1.21). Catalysed by beta-glucosidase: bglX.
  beta-D-Glucoside <=> D-Glucose. beta-D-Glucoside + H2O <=> D-Glucose + ROH (R03527, EC 3.2.1.21). Catalysed by beta-glucosidase: bglX.
  D-Glucarate <=> 5-Dehydro-4-deoxy-D-glucarate. D-Glucarate <=> 5-Dehydro-4-deoxy-D-glucarate + H2O (R02752, EC 4.2.1.40). Catalysed by glucarate dehydratase: gudD (ECIAI1_2895).
  5-Dehydro-4-deoxy-D-glucarate <=> 2-Hydroxy-3-oxopropanoate. 5-Dehydro-4-deoxy-D-glucarate <=> Pyruvate + 2-Hydroxy-3-oxopropanoate (R02754, EC 4.1.2.20). Catalysed by 2-dehydro-3-deoxyglucarate aldolase: garL.
  D-Glucarate <=> 2-Dehydro-3-deoxy-D-glucarate. D-Glucarate <=> 2-Dehydro-3-deoxy-D-glucarate + H2O (R08056, EC 4.2.1.40). Catalysed by glucarate dehydratase: gudD.
  L-Gulonate <=> D-Fructuronate. L-Gulonate + NAD+ <=> D-Fructuronate + NADH + H+ (R10848, EC 1.1.1.380). Catalysed by L-gulonate 5-dehydrogenase: rspB (ECIAI1_1630).
  3-Dehydro-L-gulonate <=> (4R,5S)-4,5,6-Trihydroxy-2,3-dioxohexanoate. 3-Dehydro-L-gulonate + NAD+ <=> (4R,5S)-4,5,6-Trihydroxy-2,3-dioxohexanoate + NADH + H+ (R02637, EC 1.1.1.130). Catalysed by 3-dehydro-L-gulonate 2-dehydrogenase: yiaK (ECIAI1_3742).
  3-Dehydro-L-gulonate <=> (4R,5S)-4,5,6-Trihydroxy-2,3-dioxohexanoate. 3-Dehydro-L-gulonate + NADP+ <=> (4R,5S)-4,5,6-Trihydroxy-2,3-dioxohexanoate + NADPH + H+ (R02639, EC 1.1.1.130). Catalysed by 3-dehydro-L-gulonate 2-dehydrogenase: yiaK.
  3-Dehydro-L-gulonate <=> 3-Dehydro-L-gulonate 6-phosphate. 3-Dehydro-L-gulonate + ATP <=> 3-Dehydro-L-gulonate 6-phosphate + ADP (R07127, EC 2.7.1.53). Catalysed by L-xylulokinase: lyxK (ECIAI1_3747).
  L-Xylulose <=> L-Xylulose 5-phosphate. ATP + L-Xylulose <=> ADP + L-Xylulose 5-phosphate (R01901, EC 2.7.1.53). Catalysed by L-xylulokinase: lyxK.
  L-Xylulose <=> L-Xylulose 1-phosphate. ATP + L-Xylulose <=> ADP + L-Xylulose 1-phosphate (R01902, EC 2.7.1.5). Catalysed by rhamnulokinase: rhaB (ECIAI1_4109).
  L-Xylulose 1-phosphate <=> Glycolaldehyde. L-Xylulose 1-phosphate <=> Glycerone phosphate + Glycolaldehyde (R01785, EC 4.1.2.19). Catalysed by rhamnulose-1-phosphate aldolase: rhaD (ECIAI1_4107).
  L-Arabinose <=> L-Ribulose (R01761, EC 5.3.1.4). Catalysed by L-arabinose isomerase: araA (ECIAI1_0062).
  O-Succinyl-L-homoserine <=> 2-Oxobutanoate. O-Succinyl-L-homoserine + H2O <=> 2-Oxobutanoate + Succinate + Ammonia (R00999, EC 2.5.1.48). Catalysed by cystathionine gamma-synthase: metB.
  O-Succinyl-L-homoserine <=> L-Homocysteine. O-Succinyl-L-homoserine + Hydrogen sulfide <=> L-Homocysteine + Succinate (R01288, EC 2.5.1.48). Catalysed by cystathionine gamma-synthase: metB.
  Phenylacetyl-CoA <=> Phenylacetic acid. Phenylacetyl-CoA + H2O <=> Phenylacetic acid + CoA (R09840, EC 3.1.2.-). Catalysed by acyl-CoA thioesterase: paaI (ECIAI1_1396).
  3,4-Dihydroxyphenylacetaldehyde <=> 3,4-Dihydroxyphenylacetate. 3,4-Dihydroxyphenylacetaldehyde + NAD+ + H2O <=> 3,4-Dihydroxyphenylacetate + NADH + H+ (R03300, EC 1.2.1.39). Catalysed by phenylacetaldehyde dehydrogenase: feaB.
  3-Hydroxyanthranilate <=> Cinnavalininate. 2 3-Hydroxyanthranilate + 4 Oxygen <=> Cinnavalininate + 2 Superoxide + 2 Hydrogen peroxide + 2 H+ (R02670, EC 1.11.1.21, 1.11.1.6). Catalysed by catalase: katE (ECIAI1_1792); catalase-peroxidase: katG.
  Nicotinate D-ribonucleotide <=> Nicotinate. Nicotinate D-ribonucleotide + Diphosphate + ADP + Orthophosphate <=> Nicotinate + 5-Phospho-alpha-D-ribose 1-diphosphate + ATP + H2O + H+ (R01724, EC 6.3.4.21). Catalysed by nicotinate phosphoribosyltransferase: pncB (ECIAI1_0972).
  Nicotinate <=> Nicotinamide. Nicotinamide + H2O <=> Nicotinate + Ammonia (R01268, EC 3.5.1.19). Catalysed by nicotinamidase/pyrazinamidase: pncA (ECIAI1_1831).
  Nicotinate D-ribonucleotide <=> Deamino-NAD+. Deamino-NAD+ + H2O <=> AMP + Nicotinate D-ribonucleotide (R03004, EC 3.6.1.22, 3.6.1.9). Catalysed by NAD+ diphosphatase: nudC (ECIAI1_4211); nucleoside triphosphate diphosphatase: mazG.
  Nicotinate D-ribonucleotide <=> Nicotinate D-ribonucleoside. Nicotinate D-ribonucleotide + H2O <=> Nicotinate D-ribonucleoside + Orthophosphate (R03346, EC 3.1.3.5). Catalysed by 5'-nucleotidase: nagD; 5'/3'-nucleotidase: surE; 5'-nucleotidase / UDP-sugar diphosphatase: ushA.
  Nicotinate D-ribonucleoside <=> Nicotinate. Nicotinate D-ribonucleoside + Orthophosphate <=> Nicotinate + alpha-D-Ribose 1-phosphate + H+ (R02295, EC 2.4.2.1). Catalysed by purine-nucleoside phosphorylase: deoD.
  NAD+ <=> NADP+. ATP + NAD+ <=> ADP + NADP+ (R00104, EC 2.7.1.23). Catalysed by NAD+ kinase: yfjB (ECIAI1_2736).
  NAD+ <=> NADP+. NADPH + NAD+ <=> NADP+ + NADH (R00112, EC 1.6.1.1). Catalysed by NAD(P) transhydrogenase: sthA (ECIAI1_4172).
  NAD+ <=> Nicotinamide. NAD+ + Histone N6-acetyl-L-lysine + H2O <=> Nicotinamide + Histone-L-lysine + O-Acetyl-ADP-ribose + H+ (R10633, EC 2.3.1.286). Catalysed by NAD-dependent protein deacetylase/lipoamidase: cobB (ECIAI1_1157).
  NAD+ <=> Nicotinamide. NAD+ + Protein N6-acetyl-L-lysine + H2O <=> Nicotinamide + Protein lysine + O-Acetyl-ADP-ribose + H+ (R10634, EC 2.3.1.286). Catalysed by NAD-dependent protein deacetylase/lipoamidase: cobB.
  NAD+ <=> NADP+. NADPH + NAD+ + H+ <=> NADP+ + NADH + H+ (R13176, EC 7.1.1.1). Catalysed by proton-translocating NAD(P)+ transhydrogenase subunit alpha: pntA (ECIAI1_1653); proton-translocating NAD(P)+ transhydrogenase subunit beta: pntB (ECIAI1_1652).
  dGDP <=> dGTP. dGTP + Pyruvate <=> dGDP + Phosphoenolpyruvate (R01858, EC 2.7.1.40). Catalysed by pyruvate kinase: pykF, pykA.
  dGDP <=> dGMP. ATP + dGMP <=> ADP + dGDP (R02090, EC 2.7.4.8). Catalysed by guanylate kinase: gmk.
  dCDP <=> dCMP. ATP + dCMP <=> ADP + dCDP (R01665, EC 2.7.4.25). Catalysed by CMP/dCMP kinase: cmk.
  2-(alpha-D-Mannosyl)-3-phosphoglycerate <=> 2-O-(alpha-D-Mannosyl)-D-glycerate. 2-(alpha-D-Mannosyl)-3-phosphoglycerate + H2O <=> 2-O-(alpha-D-Mannosyl)-D-glycerate + Orthophosphate (R05790, EC 3.1.3.70). Catalysed by mannosyl-3-phosphoglycerate phosphatase: yedP (ECIAI1_2035).
  L-Galactonate <=> D-Tagaturonate. L-Galactonate + NAD+ <=> D-Tagaturonate + NADH + H+ (R12146, EC 1.1.1.414). Catalysed by L-galactonate 5-dehydrogenase: yjjN (ECIAI1_4580).
  L-Alanine <=> D-Alanine (R00401, EC 5.1.1.1). Catalysed by alanine racemase: dadX (ECIAI1_1207), alr (ECIAI1_4284).
  Formate <=> CO2. Formate + NAD+ <=> H+ + CO2 + NADH (R00519, EC 1.17.1.9). Catalysed by formate dehydrogenase major subunit: fdoG (ECIAI1_4098); formate dehydrogenase iron-sulfur subunit: fdoH (ECIAI1_4097); formate dehydrogenase subunit gamma: fdoI (ECIAI1_4096).
  Formyl-CoA <=> Oxalyl-CoA. Oxalyl-CoA <=> Formyl-CoA + CO2 (R01908, EC 4.1.1.8). Catalysed by oxalyl-CoA decarboxylase: oxc (ECIAI1_2438).
  Formyl-CoA + Oxalate <=> Oxalyl-CoA + Formate. Formyl-CoA + Oxalate <=> Formate + Oxalyl-CoA (R07290, EC 2.8.3.16). Catalysed by formyl-CoA transferase: frc (ECIAI1_2439).
  L-Arginine <=> D-Arginine (R00567, EC 5.1.1.10). Catalysed by amino-acid racemase: ygeA.
  Indole <=> L-Tryptophan. L-Tryptophan + H2O <=> Indole + Pyruvate + Ammonia (R00673, EC 4.1.99.1). Catalysed by tryptophanase: tnaA (ECIAI1_3887).
  Indole <=> L-Tryptophan. L-Serine + Indole <=> L-Tryptophan + H2O (R00674, EC 4.2.1.20). Catalysed by tryptophan synthase alpha chain: trpA; tryptophan synthase beta chain: trpB.
  3-Dehydroshikimate <=> Shikimate. Shikimate + NAD+ <=> 3-Dehydroshikimate + NADH + H+ (R06847, EC 1.1.1.282). Catalysed by quinate/shikimate dehydrogenase: ydiB.
  Pyridoxal phosphate <=> Pyridoxamine phosphate. Pyridoxamine phosphate + H2O + Oxygen <=> Pyridoxal phosphate + Ammonia + Hydrogen peroxide (R00277, EC 1.4.3.5). Catalysed by pyridoxamine 5'-phosphate oxidase: pdxH.
  Pyridoxamine phosphate <=> Pyridoxamine. ATP + Pyridoxamine <=> ADP + Pyridoxamine phosphate (R02493, EC 2.7.1.35). Catalysed by pyridoxine kinase: pdxY, pdxK.
  D-Glucono-1,5-lactone <=> D-Glucose. D-Glucose + Ubiquinone <=> D-Glucono-1,5-lactone + Ubiquinol (R06620, EC 1.1.5.2). Catalysed by quinoprotein glucose dehydrogenase: gcd (ECIAI1_0122).
  D-Gluconic acid <=> 6-Phospho-D-gluconate. ATP + D-Gluconic acid <=> ADP + 6-Phospho-D-gluconate (R01737, EC 2.7.1.12). Catalysed by gluconokinase: gntK (ECIAI1_3582).
  2-Dehydro-3-deoxy-D-gluconate <=> (4S)-4,6-Dihydroxy-2,5-dioxohexanoate. 2-Dehydro-3-deoxy-D-gluconate + NAD+ <=> (4S)-4,6-Dihydroxy-2,5-dioxohexanoate + NADH + H+ (R01542, EC 1.1.1.127). Catalysed by 2-dehydro-3-deoxy-D-gluconate 5-dehydrogenase: kduD (ECIAI1_2952).
  O-Phospho-L-serine <=> L-Cysteine. O-Phospho-L-serine + Hydrogen sulfide <=> L-Cysteine + Orthophosphate (R07274, EC 2.5.1.47). Catalysed by cysteine synthase: cysK.
  Thiamine <=> Thiamin monophosphate. ATP + Thiamine <=> ADP + Thiamin monophosphate (R02134, EC 2.7.1.89). Catalysed by thiamine kinase: ycfN (ECIAI1_1143).
  Thymine <=> Thymidine. Thymidine + Orthophosphate <=> Thymine + 2-Deoxy-D-ribose 1-phosphate (R01570, EC 2.4.2.2, 2.4.2.4). Catalysed by thymidine phosphorylase: deoA (ECIAI1_4605); purine/pyrimidine-nucleoside phosphorylase: yaiE.
  Thymidine <=> dTMP. ATP + Thymidine <=> ADP + dTMP (R01567, EC 2.7.1.21). Catalysed by thymidine kinase: tdk (ECIAI1_1258).
  dTTP <=> dTMP. dTTP + H2O <=> dTMP + Diphosphate (R11323, EC 3.6.1.9, 3.6.1.-). Catalysed by nucleoside triphosphate diphosphatase: mazG; nucleoside triphosphate pyrophosphatase: yhdE.
  dTMP <=> Thymine. dTMP + H2O <=> Thymine + 2-Deoxy-D-ribose 1-phosphate (R12956, EC 3.2.2.10). Catalysed by pyrimidine/purine-5'-nucleotide nucleosidase: ygdH.
  Thymidine <=> dTMP. dTMP + H2O <=> Thymidine + Orthophosphate (R01569, EC 3.1.3.5, 3.1.3.89, 3.1.3.-). Catalysed by 5'-nucleotidase: nagD; 5'/3'-nucleotidase: surE; 5'-deoxynucleotidase: yfbR; pyrimidine 5'-nucleotidase: yjjG; 5'-nucleotidase / UDP-sugar diphosphatase: ushA.
  7,8-Diaminononanoate <=> 8-Amino-7-(carboxyamino)nonanoate. 7,8-Diaminononanoate + CO2 <=> 8-Amino-7-(carboxyamino)nonanoate (R12933, EC 6.3.3.3). Catalysed by dethiobiotin synthetase: bioD, ynfK.
  3-Hydroxypimeloyl-CoA <=> 3-Oxopimeloyl-CoA. 3-Hydroxypimeloyl-CoA + NAD+ <=> 3-Oxopimeloyl-CoA + NADH + H+ (R05305, EC 1.1.1.35). Catalysed by 3-hydroxyacyl-CoA dehydrogenase / enoyl-CoA hydratase / 3-hydroxybutyryl-CoA epimerase: yfcX; 3-hydroxyacyl-CoA dehydrogenase / enoyl-CoA hydratase / 3-hydroxybutyryl-CoA epimerase / enoyl-CoA isomerase: fadB.
  3-Oxopimeloyl-CoA <=> Glutaryl-CoA. 3-Oxopimeloyl-CoA + CoA <=> Glutaryl-CoA + Acetyl-CoA (R05586, EC 2.3.1.16). Catalysed by acetyl-CoA acyltransferase: yfcY, fadA.
  Biotin <=> Biotinyl-5'-AMP. ATP + Biotin <=> Diphosphate + Biotinyl-5'-AMP (R01074, EC 6.3.4.15). Catalysed by BirA family transcriptional regulator, biotin operon repressor / biotin---[acetyl-CoA-carboxylase] ligase: birA (ECIAI1_4190).
  Biotinyl-5'-AMP <=> Holo-[carboxylase]. Biotinyl-5'-AMP + Apo-[carboxylase] <=> AMP + Holo-[carboxylase] (R05145, EC 6.3.4.15). Catalysed by BirA family transcriptional regulator, biotin operon repressor / biotin---[acetyl-CoA-carboxylase] ligase: birA.
  Allantoate <=> (S)-Ureidoglycine. Allantoate + H2O <=> (S)-Ureidoglycine + Ammonia + CO2 (R02423, EC 3.5.3.9). Catalysed by allantoate deiminase: allC (ECIAI1_0518).
  (S)-Ureidoglycine <=> (S)-Ureidoglycolate. (S)-Ureidoglycine + H2O <=> (S)-Ureidoglycolate + Ammonia (R05554, EC 3.5.3.26). Catalysed by (S)-ureidoglycine aminohydrolase: ylbA (ECIAI1_0517).
  (S)-Ureidoglycolate <=> Urea. (S)-Ureidoglycolate <=> Glyoxylate + Urea (R00776, EC 4.3.2.3). Catalysed by ureidoglycolate lyase: allA (ECIAI1_0508).
  HCO3- <=> CO2. HCO3- + H+ <=> CO2 + H2O (R10092, EC 4.2.1.1). Catalysed by carbonic anhydrase: can (ECIAI1_0124), cynT (ECIAI1_0341).
  (S)-Ureidoglycolate <=> Oxalureate. (S)-Ureidoglycolate + NAD+ <=> Oxalureate + NADH + H+ (R02935, EC 1.1.1.350). Catalysed by ureidoglycolate dehydrogenase (NAD+): allD (ECIAI1_0519).
  (S)-Ureidoglycolate <=> Oxalureate. (S)-Ureidoglycolate + NADP+ <=> Oxalureate + NADPH + H+ (R02936, EC 1.1.1.154). Catalysed by ureidoglycolate dehydrogenase (NAD+): allD.
  Starch <=> Dextrin. Starch <=> Dextrin + Maltose (R02112, EC 3.2.1.1, 3.2.1.133). Catalysed by alpha-amylase: amyA (ECIAI1_2013), malS (ECIAI1_3738); cyclomaltodextrinase / maltogenic alpha-amylase / neopullulanase: ECIAI1_1931.
  Cyclomaltodextrin <=> Maltodextrin. Cyclomaltodextrin + H2O <=> Maltodextrin (R03122, EC 3.2.1.54). Catalysed by cyclomaltodextrinase / maltogenic alpha-amylase / neopullulanase: ECIAI1_1931.
  Maltodextrin <=> Maltose. Maltodextrin + H2O <=> Maltose (R11262, EC 3.2.1.1, 3.2.1.133). Catalysed by alpha-amylase: amyA, malS; cyclomaltodextrinase / maltogenic alpha-amylase / neopullulanase: ECIAI1_1931.
  Maltose <=> D-Glucose. Maltose + H2O <=> 2 D-Glucose (R00028, EC 3.2.1.20). Catalysed by alpha-glucosidase: malZ.
  Maltose <=> D-Glucose. Amylose + n D-Glucose <=> n Maltose (R05196, EC 2.4.1.25). Catalysed by 4-alpha-glucanotransferase: malQ.
